thr_o2 (SBRG/MetPath): Arginine and Proline Metabolism
Organism: Escherichia coli str. K-12 substr. MG1655
40 reactions and 41 genes.

reaction | equation | compartment | EC | gene rule | PMID
Acetylornithine deacetylase | N2-Acetyl-L-ornithine + H2O → Acetate + Ornithine | cytosol | 3.5.1.14, 3.5.1.16 | argE | -
Ornithine carbamoyltransferase | Carbamoyl phosphate + Ornithine ⇌ L-Citrulline + H+ + Phosphate | cytosol | 2.1.3.3 | argI or argF | -
Argininosuccinate synthase | L-Aspartate + ATP + L-Citrulline → AMP + N(omega)-(L-Arginino)succinate + H+ + Diphosphate | cytosol | 6.3.4.5 | argG | -
Argininosuccinate lyase | N(omega)-(L-Arginino)succinate ⇌ L-Arginine + Fumarate | cytosol | 4.3.2.1 | argH | -
Arginine decarboxylase | L-Arginine + H+ → Agmatine + CO2 | cytosol | 4.1.1.19 | adiA | -
Agmatinase | Agmatine + H2O → Putrescine + Urea | cytosol | 3.5.3.11 | speB | -
Putrescine Transaminase | 2-Oxoglutarate + Putrescine → 4-Aminobutanal + L-Glutamate | cytosol | 2.6.1.29, 2.6.1.82 | patA | -
Aminobutyraldehyde dehydrogenase | 4-Aminobutanal + H2O + NAD+ → 4-Aminobutanoate + 2 H+ + NADH | cytosol | 1.2.1.-, 1.2.1.19, 1.2.1.3 | patD | -
4-aminobutyrate transaminase | 4-Aminobutanoate + 2-Oxoglutarate → L-Glutamate + Succinic semialdehyde | cytosol | 2.6.1.19 | gabT or puuE | -
N-acetylglutamate synthase | Acetyl-CoA + L-Glutamate → N-Acetyl-L-glutamate + CoA + H+ | cytosol | 2.3.1.1 | argA | -
Acetylglutamate kinase | N-Acetyl-L-glutamate + ATP → N-Acetyl-L-glutamyl 5-phosphate + ADP | cytosol | 2.7.2.8 | argB | -
N-acetyl-g-glutamyl-phosphate reductase | N-Acetyl-L-glutamate 5-semialdehyde + NADP+ + Phosphate ⇌ N-Acetyl-L-glutamyl 5-phosphate + H+ + NADPH | cytosol | 1.2.1.38 | argC | -
Acetylornithine transaminase | N2-Acetyl-L-ornithine + 2-Oxoglutarate ⇌ N-Acetyl-L-glutamate 5-semialdehyde + L-Glutamate | cytosol | 2.6.1.11 | astC or argD | -
N-acetylornithine deacetylase | N-Acetyl-L-glutamate 5-semialdehyde + H2O → Acetate + L-Glutamate 5-semialdehyde | cytosol | - | argE | -
L-glutamate 5-semialdehyde dehydratase (spontaneous) | L-Glutamate 5-semialdehyde → 1-Pyrroline-5-carboxylate + H+ + H2O | cytosol | - | none (spontaneous) | -
1-pyrroline-5-carboxylate dehydrogenase | 1-Pyrroline-5-carboxylate + 2 H2O + NAD+ → L-Glutamate + H+ + NADH | cytosol | 1.2.1.88, 1.5.1.12 | putA | -
Glutamate 5-kinase | ATP + L-Glutamate → ADP + L-Glutamate 5-phosphate | cytosol | 2.7.2.11 | proB | -
Glutamate-5-semialdehyde dehydrogenase | L-Glutamate 5-phosphate + H+ + NADPH → L-Glutamate 5-semialdehyde + NADP+ + Phosphate | cytosol | 1.2.1.41 | proA | -
Pyrroline-5-carboxylate reductase | 1-Pyrroline-5-carboxylate + 2 H+ + NADPH → NADP+ + L-Proline | cytosol | 1.5.1.2 | proC | -
Proline dehydrogenase | FAD + L-Proline → 1-Pyrroline-5-carboxylate + FADH2 + H+ | cytosol | 1.5.-.-, 1.5.99.8 | putA | -
Gamma-hydroxybutyrate dehydrogenase (NADH) | H+ + NADH + Succinic semialdehyde ⇌ Gamma-hydroxybutyrate + NAD+ | cytosol | 1.1.1.61 | yihU | -
Succinate-semialdehyde dehydrogenase (NAD) | H2O + NAD+ + Succinic semialdehyde → 2 H+ + NADH + Succinate | cytosol | 1.2.1.16, 1.2.1.24 | sad | -
Succinate-semialdehyde dehydrogenase (NADP) | H2O + NADP+ + Succinic semialdehyde → 2 H+ + NADPH + Succinate | cytosol | 1.2.1.16, 1.2.1.79 | gabD or sad | -
Spermidine synthase | S-Adenosylmethioninamine + Putrescine → 5-Methylthioadenosine + H+ + Spermidine | cytosol | 2.5.1.16 | speE | -
Methylthioadenosine nucleosidase | 5-Methylthioadenosine + H2O → 5-Methylthio-D-ribose + Adenine | cytosol | 3.2.2.16, 3.2.2.9 | mtn | -
Glutathionylspermidine synthetase | ATP + Reduced glutathione + Spermidine → ADP + Glutathionylspermidine + H+ + Phosphate | cytosol | 6.3.1.8, 6.3.1.9 | gss | -
Glutathionylspermidine amidase | Glutathionylspermidine + H2O → Reduced glutathione + Spermidine | cytosol | 3.5.1.-, 3.5.1.78 | gss | -
Spermidine acetyltransferase | Acetyl-CoA + Spermidine → N1-Acetylspermidine + CoA + H+ | cytosol | 2.3.1.57 | speG | -
Spermidine acetyltransferase (N8) | Acetyl-CoA + Spermidine → CoA + H+ + N8-Acetylspermidine | cytosol | 2.3.1.57, 2.6.1.29 | speG | -
Arginine succinyltransferase | L-Arginine + Succinyl-CoA → CoA + H+ + N2-Succinyl-L-arginine | cytosol | 2.3.1.109 | astA | -
Succinylarginine dihydrolase | 2 H+ + 2 H2O + N2-Succinyl-L-arginine → CO2 + 2 Ammonium + N2-Succinyl-L-ornithine | cytosol | 3.5.3.23 | astB | -
Succinylornithine transaminase | 2-Oxoglutarate + N2-Succinyl-L-ornithine → L-Glutamate + N2-Succinyl-L-glutamate 5-semialdehyde | cytosol | 2.6.1.81 | astC | -
Succinylglutamic semialdehyde dehydrogenase | H2O + NAD+ + N2-Succinyl-L-glutamate 5-semialdehyde → 2 H+ + NADH + N2-Succinyl-L-glutamate | cytosol | 1.2.1.71 | astD | -
Succinylglutamate desuccinylase | H2O + N2-Succinyl-L-glutamate → L-Glutamate + Succinate | cytosol | 3.5.1.96 | astE | -
Ornithine Decarboxylase | H+ + Ornithine → CO2 + Putrescine | cytosol | 4.1.1.17 | speC or speF | -
Adenosylmethionine decarboxylase | S-Adenosyl-L-methionine + H+ → S-Adenosylmethioninamine + CO2 | cytosol | 4.1.1.50 | speD | -
Aminopropylcadaverine synthase | 1,5-Diaminopentane + S-Adenosylmethioninamine → 5-Methylthioadenosine + H+ + N-3-aminopropyl-1,5-diaminopentane | cytosol | 2.5.1, 2.5.1.16 | speE | -
Aminopeptidase (pro-gly) | H2O + L-Prolinylglycine → Glycine + L-Proline | cytosol | - | pepA or pepD or pepB or pepN | -
Arginine decarboxylase | L-Arginine + H+ → Agmatine + CO2 | periplasm | 4.1.1.19 | speA | -
Carbamoyl-phosphate synthase (glutamine-hydrolysing) | 2 ATP + L-Glutamine + H2O + Bicarbonate → 2 ADP + Carbamoyl phosphate + L-Glutamate + 2 H+ + Phosphate | cytosol | 6.3.5.5 | carA and carB | -